Oxidative Phosphorylation in an organism or community that the file does not name
Subsystem of SRR9222366.asm1 (Gibbons-Lab/2021_microbiome_course_data), a genome-scale metabolic model of an organism or community that the file does not name. It holds 49 reactions and 71 genes.
The model file names no subsystems; reactions are grouped by the subsystem or pathway that their identifiers have in BiGG, VMH, KEGG or MetaCyc, so a group may be only a fragment of its pathway.

reaction | equation | compartment | EC | gene rule | PMID
ATPS4rpp: ATP synthase (four protons for one ATP) (periplasm) | ADP [cytosol] + 4 H+ [periplasm] + Phosphate [cytosol] <=> ATP [cytosol] + H2O [cytosol] + 3 H+ [cytosol] | several | 3.6.3.14 | (k79_3609_2 and k79_3609_3 and k79_3609_4 and k79_3609_8) or (k79_3609_2 and k79_3609_3 and k79_3609_8 and k79_3761_57) or (k79_3609_3 and k79_3761_53 and k79_3761_57 and k79_3761_59) | -
CA2abc: Calcium transport via ABC system | ATP [cytosol] + Calcium [extracellular space] + H2O [cytosol] => ADP [cytosol] + Calcium [cytosol] + H+ [cytosol] + Phosphate [cytosol] | several | 3.6.3.8 | k79_1621_2 or k79_7151_16 or k79_8985_5 | -
CYTBD: Cytochrome oxidase bd (ubiquinol-8: 2 protons) | 2 H+ [cytosol] + 0.5 O2 [cytosol] + Ubiquinol-8 [cytosol] => H2O [cytosol] + 2 H+ [extracellular space] + Ubiquinone-8 [cytosol] | several | - | k79_6192_15 or (k79_4576_1 and k79_6192_15) or (k79_6192_15 and k79_6192_16) | -
CYTBDpp: Cytochrome oxidase bd (ubiquinol-8: 2 protons) (periplasm) | 2 H+ [cytosol] + 0.5 O2 [cytosol] + Ubiquinol-8 [cytosol] => H2O [cytosol] + 2 H+ [periplasm] + Ubiquinone-8 [cytosol] | several | - | k79_6192_15 and k79_6192_16 | -
FDH4pp: Formate dehydrogenase (quinone-8) (periplasm) | Formate [periplasm] + 2 H+ [cytosol] + Ubiquinone-8 [cytosol] => CO2 [periplasm] + H+ [periplasm] + Ubiquinol-8 [cytosol] | several | - | (k79_7034_10 and k79_7034_9) or (k79_7034_9 and k79_8073_3) | -
FDH4pp_1: Formate dehydrogenase (quinone-8) (periplasm) | Formate [periplasm] + 2 H+ [cytosol] + Ubiquinone-8 [cytosol] => CO2 [cytosol] + H+ [periplasm] + Ubiquinol-8 [cytosol] | several | 1.2.2.1 | k79_7034_10 and k79_7034_9 | -
GLCDpp: Glucose dehydrogenase (ubiquinone-8 as acceptor) (periplasm) | D-Glucose [periplasm] + H2O [periplasm] + Ubiquinone-8 [cytosol] => D-Gluconate [periplasm] + H+ [periplasm] + Ubiquinol-8 [cytosol] | several | - | - | -
HYD1pp: Hydrogenase (ubiquinone-8: 2 protons) (periplasm) | Hydrogen [cytosol] + 2 H+ [cytosol] + Ubiquinone-8 [cytosol] => 2 H+ [periplasm] + Ubiquinol-8 [cytosol] | several | - | (k79_2169_1 and k79_2169_2) or (k79_2169_2 and k79_6551_20) or (k79_6661_24 and k79_7188_16) or (k79_2169_2 and k79_6551_20 and k79_6973_6) or (k79_6228_3 and k79_6661_24 and k79_7188_16) | -
L_LACD2: L-Lactate dehydrogenase (ubiquinone) | L-Lactate + Ubiquinone-8 => Pyruvate + Ubiquinol-8 | cytosol | 1.1.2.3 | k79_530_1 | -
POX: Pyruvate oxidase | H2O + Pyruvate + Ubiquinone-8 => Acetate + CO2 + Ubiquinol-8 | cytosol | - | k79_2421_2 | -
NADH16pp: NADH dehydrogenase (ubiquinone-8 & 3 protons) (periplasm) | 4 H+ [cytosol] + NADH [cytosol] + Ubiquinone-8 [cytosol] => 3 H+ [periplasm] + NAD+ [cytosol] + Ubiquinol-8 [cytosol] | several | 1.6.5.3 | (k79_4471_4 and k79_6661_24 and k79_6661_28) or (k79_3061_2 and k79_4471_4 and k79_6661_24 and k79_6661_28) | -
NADH5: NADH dehydrogenase (ubiquinone-8 ) | H+ + NADH + Ubiquinone-8 => NAD+ + Ubiquinol-8 | cytosol | - | (k79_4471_4 and k79_6661_24 and k79_6661_28) or (k79_4471_4 and k79_6661_24 and k79_6661_28 and k79_69_1) | -
NADTRHD: NAD transhydrogenase | NAD+ + NADPH => NADH + NADP+ | cytosol | 1.6.1.1, 1.6.1.2, 1.6.1.3 | k79_3277_2 or k79_6426_14 | -
NO3R1: Nitrate reductase (Ubiquinol-8) | 2 H+ [cytosol] + Nitrate [cytosol] + Ubiquinol-8 [cytosol] => H2O [cytosol] + 2 H+ [extracellular space] + Nitrite [cytosol] + Ubiquinone-8 [cytosol] | several | - | k79_1325_17 and k79_935_50 | -
NTRIR2x: Nitrite Reductase (NADH) | 5 H+ + 3 NADH + Nitrite => 2 H2O + 3 NAD+ + Ammonium | cytosol | 1.7.1.15, 1.7.1.4 | k79_2005_4 or k79_4240_2 or k79_69_1 or k79_7000_2 | -
NO3R1pp: Nitrate reductase (Ubiquinol-8) (periplasm) | 2 H+ [cytosol] + Nitrate [cytosol] + Ubiquinol-8 [cytosol] => H2O [cytosol] + 2 H+ [periplasm] + Nitrite [cytosol] + Ubiquinone-8 [cytosol] | several | - | (k79_4015_24 and k79_935_50) or (k79_4015_24 and k79_935_70) or (k79_4864_1 and k79_935_50) or (k79_4864_1 and k79_935_70) or (k79_5059_15 and k79_935_50) | -
PPK: Polyphosphate kinase | ATP + Phosphate => ADP + Diphosphate | cytosol | - | k79_5606_2 | -
PPK2: Polyphosphate kinase | ATP + Diphosphate => ADP + Inorganic triphosphate | cytosol | - | k79_5606_2 | -
QMO2: Quinol monooxygenase (Ubiquinol-8) | 2 O2 + Ubiquinol-8 => 2 H+ + 2 Superoxide anion + Ubiquinone-8 | cytosol | - | - | -
SUCD4: Succinate dehyrdogenase | FADH2 + Ubiquinone-8 => FAD + Ubiquinol-8 | cytosol | - | k79_2318_1 | -
SUCDi: Succinate dehydrogenase (irreversible) | Ubiquinone-8 + Succinate => Fumarate + Ubiquinol-8 | cytosol | - | k79_1325_10 or k79_4361_2 | -
TETDHpp3: Tetrathionate Dehydrogenase ubiquinone 8  periplasm | Ubiquinol-8 [cytosol] + Tetrathionate [periplasm] => 2 H+ [periplasm] + Ubiquinone-8 [cytosol] + 2 Thiosulfate [periplasm] | several | - | k79_5573_2 and k79_935_62 | -
TSULDHpp1: Thiosulfate Dehydrogenase menaquinone 8  periplasm | 2 H+ [periplasm] + Menaquinol 8 [cytosol] + Thiosulfate [periplasm] => Hydrogen sulfide [periplasm] + 2 H+ [cytosol] + Menaquinone 8 [cytosol] + Sulfite [periplasm] | several | - | k79_935_50 and k79_935_56 | -
FDH5pp: Formate Dehydrogenase (menaquinone-8) (periplasm) | Formate [periplasm] + 2 H+ [cytosol] + Menaquinone 8 [cytosol] => CO2 [periplasm] + H+ [periplasm] + Menaquinol 8 [cytosol] | several | - | (k79_7034_10 and k79_7034_9) or (k79_7034_9 and k79_8073_3) | -
CYTBD2pp: Cytochrome oxidase bd (menaquinol-8: 2 protons) (periplasm) | 2 H+ [cytosol] + Menaquinol 8 [cytosol] + 0.5 O2 [cytosol] => H2O [cytosol] + 2 H+ [periplasm] + Menaquinone 8 [cytosol] | several | - | (k79_6192_15 and k79_6192_16) or (k79_6192_15 and k79_6192_16 and k79_6933_16 and k79_6933_17) | -
FDH5pp_1: Formate Dehydrogenase (menaquinone-8) (periplasm) | Formate [periplasm] + 2 H+ [cytosol] + Menaquinone 8 [cytosol] => CO2 [cytosol] + H+ [periplasm] + Menaquinol 8 [cytosol] | several | 1.2.2.1 | k79_7034_10 and k79_7034_9 | -
DMSOR1pp: Dimethyl sulfoxide reductase (Menaquinol 8) (periplasm) | Dimethyl sulfoxide [periplasm] + Menaquinol 8 [cytosol] => Dimethyl sulfide [periplasm] + H2O [periplasm] + Menaquinone 8 [cytosol] | several | - | k79_1325_66 or k79_4006_12 or k79_935_70 or (k79_1325_66 and k79_935_70) or (k79_1325_66 and k79_3393_16 and k79_935_70) or (k79_1325_66 and k79_935_69 and k79_935_70) | -
HYD2pp: Hydrogenase (menaquinone8: 2 protons) (periplasm) | Hydrogen [cytosol] + 2 H+ [cytosol] + Menaquinone 8 [cytosol] => 2 H+ [periplasm] + Menaquinol 8 [cytosol] | several | - | (k79_2169_1 and k79_2169_2) or (k79_2169_2 and k79_6551_20) or (k79_2169_2 and k79_6551_20 and k79_6973_6) | -
NO3R2: Nitrate reductase (Menaquinol-8) | 2 H+ [cytosol] + Menaquinol 8 [cytosol] + Nitrate [cytosol] => H2O [cytosol] + 2 H+ [extracellular space] + Menaquinone 8 [cytosol] + Nitrite [cytosol] | several | - | k79_6139_3 or (k79_1325_17 and k79_935_50) | -
L_LACD3: L-Lactate dehydrogenase (menaquinone) | L-Lactate + Menaquinone 8 => Menaquinol 8 + Pyruvate | cytosol | 1.1.2.3 | k79_530_1 | -
NO3R2pp: Nitrate reductase (Menaquinol-8) (periplasm) | 2 H+ [cytosol] + Menaquinol 8 [cytosol] + Nitrate [cytosol] => H2O [cytosol] + 2 H+ [periplasm] + Menaquinone 8 [cytosol] + Nitrite [cytosol] | several | - | k79_4006_11 or (k79_1325_17 and k79_4006_11) or (k79_4015_24 and k79_935_50) or (k79_4015_24 and k79_935_70) or (k79_4864_1 and k79_935_50) or (k79_4864_1 and k79_935_70) or (k79_5059_15 and k79_935_50) | -
NADH10: NADH dehydrogenase (menaquinone-8 & 0 protons) | H+ + Menaquinone 8 + NADH => Menaquinol 8 + NAD+ | cytosol | - | (k79_4471_3 and k79_4471_4 and k79_6661_26) or (k79_4471_4 and k79_6661_24 and k79_6661_28) or (k79_4471_4 and k79_6661_24 and k79_6661_28 and k79_69_1) | -
TETDHpp1: Tetrathionate Dehydrogenase menaquinone 8  periplasm | Menaquinol 8 [cytosol] + Tetrathionate [periplasm] => 2 H+ [periplasm] + Menaquinone 8 [cytosol] + 2 Thiosulfate [periplasm] | several | - | k79_5573_2 and k79_935_62 | -
NADH17pp: NADH dehydrogenase (menaquinone-8 & 3 protons) (periplasm) | 4 H+ [cytosol] + Menaquinone 8 [cytosol] + NADH [cytosol] => 3 H+ [periplasm] + Menaquinol 8 [cytosol] + NAD+ [cytosol] | several | 1.6.5.3 | (k79_4471_4 and k79_6661_24 and k79_6661_28) or (k79_3061_2 and k79_4471_4 and k79_6661_24 and k79_6661_28) | -
TMAOR1pp: Trimethylamine N-oxide reductase (menaquinol 8) (periplasm) | H+ [periplasm] + Menaquinol 8 [cytosol] + Trimethylamine N-oxide [periplasm] => H2O [periplasm] + Menaquinone 8 [cytosol] + Trimethylamine [periplasm] | several | - | k79_1325_66 or k79_4006_12 or k79_5179_3 | -
NADPHQR3: NADPH Quinone Reductase (Menaquinone-8) | H+ + Menaquinone 8 + NADPH => Menaquinol 8 + NADP+ | cytosol | - | k79_2428_8 and k79_6933_28 | -
TSULDHpp2: Thiosulfate Dehydrogenase Demethylmenaquinol 8  periplasm | 2-Demethylmenaquinol 8 [cytosol] + 2 H+ [periplasm] + Thiosulfate [periplasm] => 2-Demethylmenaquinone 8 [cytosol] + Hydrogen sulfide [periplasm] + 2 H+ [cytosol] + Sulfite [periplasm] | several | - | k79_935_50 and k79_935_56 | -
HYD3pp: Hydrogenase (Demethylmenaquinone-8: 2 protons) (periplasm) | 2-Demethylmenaquinone 8 [cytosol] + Hydrogen [cytosol] + 2 H+ [cytosol] => 2-Demethylmenaquinol 8 [cytosol] + 2 H+ [periplasm] | several | 1.18.99.1 | (k79_2169_1 and k79_2169_2) or (k79_2169_2 and k79_6551_20) or (k79_2169_2 and k79_6551_20 and k79_6973_6) | -
DMSOR2pp: Dimethyl sulfoxide reductase (Demethylmenaquinol 8) (periplasm) | 2-Demethylmenaquinol 8 [cytosol] + Dimethyl sulfoxide [periplasm] => 2-Demethylmenaquinone 8 [cytosol] + Dimethyl sulfide [periplasm] + H2O [periplasm] | several | - | k79_1325_66 or k79_4006_12 or k79_935_70 or (k79_1325_66 and k79_935_70) or (k79_1325_66 and k79_3393_16 and k79_935_70) | -
NADH18pp: NADH dehydrogenase (demethylmenaquinone-8 & 3 protons) (periplasm) | 2-Demethylmenaquinone 8 [cytosol] + 4 H+ [cytosol] + NADH [cytosol] => 2-Demethylmenaquinol 8 [cytosol] + 3 H+ [periplasm] + NAD+ [cytosol] | several | 1.6.5.3 | (k79_4471_4 and k79_6661_24 and k79_6661_28) or (k79_3061_2 and k79_4471_4 and k79_6661_24 and k79_6661_28) | -
TETDHpp2: Tetrathionate Dehydrogenase Demethylmenaquinol 8 periplasm | 2-Demethylmenaquinol 8 [cytosol] + Tetrathionate [periplasm] => 2-Demethylmenaquinone 8 [cytosol] + 2 H+ [periplasm] + 2 Thiosulfate [periplasm] | several | - | k79_5573_2 and k79_935_62 | -
NADH9: NADH dehydrogenase (demethylmenaquinone-8 & 0 protons) | 2-Demethylmenaquinone 8 + H+ + NADH => 2-Demethylmenaquinol 8 + NAD+ | cytosol | - | (k79_4471_3 and k79_4471_4 and k79_6661_26) or (k79_4471_4 and k79_6661_24 and k79_6661_28) or (k79_4471_4 and k79_6661_24 and k79_6661_28 and k79_69_1) | -
TMAOR2pp: Trimethylamine N-oxide reductase (demethylmenaquinol 8) (periplasm) | 2-Demethylmenaquinol 8 [cytosol] + H+ [periplasm] + Trimethylamine N-oxide [periplasm] => 2-Demethylmenaquinone 8 [cytosol] + H2O [periplasm] + Trimethylamine [periplasm] | several | - | k79_1325_66 or k79_4006_12 or k79_5179_3 | -
TSULDHpp3: Thiosulfate Dehydrogenase ubiquinone 8  periplasm | 2 H+ [periplasm] + Ubiquinol-8 [cytosol] + Thiosulfate [periplasm] => Hydrogen sulfide [periplasm] + 2 H+ [cytosol] + Ubiquinone-8 [cytosol] + Sulfite [periplasm] | several | - | k79_935_50 and k79_935_56 | -
THD2pp: NAD(P) transhydrogenase (periplasm) | 2 H+ [periplasm] + NADH [cytosol] + NADP+ [cytosol] => 2 H+ [cytosol] + NAD+ [cytosol] + NADPH [cytosol] | several | 1.6.1.1 | k79_3277_2 or k79_6426_14 | -
TRDR: Thioredoxin reductase (NADPH) | H+ + NADPH + Oxidized thioredoxin => NADP+ + Reduced thioredoxin | cytosol | 1.6.4.5, 1.8.1.9 | k79_3806_3 or k79_4098_1 or k79_5301_9 or k79_6877_4 or k79_6878_3 or k79_6933_27 or k79_8326_3 or k79_8326_4 or (k79_3806_3 and k79_4098_2) or (k79_3806_3 and k79_6877_4) or (k79_5301_9 and k79_8326_3) or (k79_6877_4 and k79_6878_3) or (k79_6878_3 and k79_8326_3) or (k79_7061_1 and k79_8326_3) | -
TTONR2pp: Trithionate Reductase | Ubiquinol-8 [cytosol] + Trithionate [extracellular space] => 4 H+ [cytosol] + Ubiquinone-8 [cytosol] + Sulfite [extracellular space] + Thiosulfate [extracellular space] | several | - | k79_5573_2 and k79_935_62 | -
CRNCBCT: Crotonobetainyl-CoA: carnitine CoA transferase | L-Carnitine + Crotonobetainyl-CoA <=> L-Carnitinyl-CoA + Crotonobetaine | cytosol | 2.8.3.21 | k79_6124_26 | -
CRNCDH: Carnityl-CoA dehydratse | L-Carnitinyl-CoA <=> Crotonobetainyl-CoA + H2O | cytosol | 4.2.1.149 | - | -